Tryptophan metabolism in Ruminococcus sp. CAG:624 & UBA6407 & UBA4697 (metagenomic species pangenome msp_0752)
Subsystem of Gut microbiome atlas model msp_0752, a genome-scale metabolic model of Ruminococcus sp. CAG:624 & UBA6407 & UBA4697 (metagenomic species pangenome msp_0752). It holds 4 reactions.
The model file names no subsystems; reactions are grouped by the subsystem or pathway that their identifiers have in BiGG, VMH, KEGG or MetaCyc, so a group may be only a fragment of its pathway.

1. L-Tryptophan:oxygen 2-oxidoreductase(decarboxylating) (rxn00479), EC 1.13.12.3
   O2 + L-Tryptophan -> H2O + CO2 + Indole-3-acetamide  (cytosol)

2. Indole-3-acetamide amidohydrolase (rxn02222), EC 3.5.1.4
   H2O + Indole-3-acetamide -> NH3 + Indoleacetate  (cytosol)

3. L-Kynurenine:2-oxoglutarate aminotransferase (rxn01435), EC 2.6.1.7
   2-Oxoglutarate + L-Kynurenine <-> L-Glutamate + 4-(2-Aminophenyl)-2,4-dioxobutanoate  (cytosol)

4. 3-Hydroxy-L-kynurenine:2-oxoglutarate aminotransferase (rxn02912), EC 2.6.1.7
   2-Oxoglutarate + 3-Hydroxy-L-kynurenine <-> L-Glutamate + 4-(2-Amino-3-hydroxyphenyl)-2,4-dioxobutanoate  (cytosol)